A KEGG organism pathway
Organism: Candidatus Filomicrobium marinum W (Prokaryotes > Bacteria > Alphaproteobacteria > Filomicrobium) (part 1 of 2)
The steps and any description are KEGG's general ones. This genome's genes are matched to them by orthology.

Reaction sequence 1:
1) Pyruvate <=> (S)-2-Acetolactate. (S)-2-Acetolactate + CO2 <=> 2 Pyruvate (R00226, EC 2.2.1.6). Catalysed by acetolactate synthase I/II/III large subunit: ilvI (BN1229_v1_3033); acetolactate synthase I/III small subunit: ilvH (BN1229_v1_3030).
2) (S)-2-Acetolactate <=> 3-Hydroxy-3-methyl-2-oxobutanoic acid (R05071, EC 1.1.1.86). Catalysed by ketol-acid reductoisomerase: ilvC (BN1229_v1_2611).
3) 3-Hydroxy-3-methyl-2-oxobutanoic acid <=> (R)-2,3-Dihydroxy-3-methylbutanoate. (R)-2,3-Dihydroxy-3-methylbutanoate + NADP+ <=> 3-Hydroxy-3-methyl-2-oxobutanoic acid + NADPH + H+ (R04440, EC 1.1.1.86). Catalysed by ketol-acid reductoisomerase: ilvC.
* Alternative to steps 2-3: (S)-2-Acetolactate => (R)-2,3-Dihydroxy-3-methylbutanoate. (R)-2,3-Dihydroxy-3-methylbutanoate + NADP+ <=> (S)-2-Acetolactate + NADPH + H+ (R04439, EC 1.1.1.86). Catalysed by ketol-acid reductoisomerase: ilvC.
4) (R)-2,3-Dihydroxy-3-methylbutanoate <=> 3-Methyl-2-oxobutanoic acid. (R)-2,3-Dihydroxy-3-methylbutanoate <=> 3-Methyl-2-oxobutanoic acid + H2O (R04441, EC 4.2.1.9). Catalysed by dihydroxy-acid dehydratase: ilvD (BN1229_v1_3327).
5) 3-Methyl-2-oxobutanoic acid <=> L-Valine. L-Valine + 2-Oxoglutarate <=> 3-Methyl-2-oxobutanoic acid + L-Glutamate (R01214, EC 2.6.1.42). Catalysed by branched-chain amino acid aminotransferase: ilvE (BN1229_v1_3471).
6) New starting compound: 2-Oxobutanoate <=> (S)-2-Aceto-2-hydroxybutanoate. Pyruvate + 2-Oxobutanoate <=> (S)-2-Aceto-2-hydroxybutanoate + CO2 (R08648, EC 2.2.1.6). Catalysed by acetolactate synthase I/II/III large subunit: ilvI; acetolactate synthase I/III small subunit: ilvH.
7) (S)-2-Aceto-2-hydroxybutanoate <=> (R)-3-Hydroxy-3-methyl-2-oxopentanoate (R05069, EC 1.1.1.86). Catalysed by ketol-acid reductoisomerase: ilvC.
8) (R)-3-Hydroxy-3-methyl-2-oxopentanoate <=> (R)-2,3-Dihydroxy-3-methylpentanoate. (R)-2,3-Dihydroxy-3-methylpentanoate + NADP+ <=> (R)-3-Hydroxy-3-methyl-2-oxopentanoate + NADPH + H+ (R05068, EC 1.1.1.86). Catalysed by ketol-acid reductoisomerase: ilvC.
9) (R)-2,3-Dihydroxy-3-methylpentanoate <=> (S)-3-Methyl-2-oxopentanoic acid. (R)-2,3-Dihydroxy-3-methylpentanoate <=> (S)-3-Methyl-2-oxopentanoic acid + H2O (R05070, EC 4.2.1.9). Catalysed by dihydroxy-acid dehydratase: ilvD.
10) (S)-3-Methyl-2-oxopentanoic acid <=> L-Isoleucine. L-Isoleucine + 2-Oxoglutarate <=> (S)-3-Methyl-2-oxopentanoic acid + L-Glutamate (R02199, EC 2.6.1.42). Catalysed by branched-chain amino acid aminotransferase: ilvE.

Reaction sequence 2:
1) 5-Phospho-alpha-D-ribose 1-diphosphate <=> 1-(5-Phospho-D-ribosyl)-ATP. 1-(5-Phospho-D-ribosyl)-ATP + Diphosphate <=> ATP + 5-Phospho-alpha-D-ribose 1-diphosphate (R01071, EC 2.4.2.17). Catalysed by ATP phosphoribosyltransferase: BN1229_v1_0181; ATP phosphoribosyltransferase regulatory subunit: BN1229_v1_0180.
2) 1-(5-Phospho-D-ribosyl)-ATP <=> Phosphoribosyl-AMP. 1-(5-Phospho-D-ribosyl)-ATP + H2O <=> Phosphoribosyl-AMP + Diphosphate (R04035, EC 3.6.1.31). Catalysed by phosphoribosyl-ATP pyrophosphohydrolase: hisE (BN1229_v1_1050).
3) Phosphoribosyl-AMP <=> 5-(5-Phospho-D-ribosylaminoformimino)-1-(5-phosphoribosyl)-imidazole-4-carboxamide. Phosphoribosyl-AMP + H2O <=> 5-(5-Phospho-D-ribosylaminoformimino)-1-(5-phosphoribosyl)-imidazole-4-carboxamide (R04037, EC 3.5.4.19). Catalysed by phosphoribosyl-AMP cyclohydrolase: hisI (BN1229_v1_2828).
4) 5-(5-Phospho-D-ribosylaminoformimino)-1-(5-phosphoribosyl)-imidazole-4-carboxamide <=> N-(5'-Phospho-D-1'-ribulosylformimino)-5-amino-1-(5''-phospho-D-ribosyl)-4-imidazolecarboxamide (R04640, EC 5.3.1.16). Catalysed by phosphoribosylformimino-5-aminoimidazole carboxamide ribotide isomerase: BN1229_v1_0582, hisA (BN1229_v1_1506).
5) N-(5'-Phospho-D-1'-ribulosylformimino)-5-amino-1-(5''-phospho-D-ribosyl)-4-imidazolecarboxamide <=> D-erythro-1-(Imidazol-4-yl)glycerol 3-phosphate. N-(5'-Phospho-D-1'-ribulosylformimino)-5-amino-1-(5''-phospho-D-ribosyl)-4-imidazolecarboxamide + L-Glutamine <=> D-erythro-1-(Imidazol-4-yl)glycerol 3-phosphate + 1-(5'-Phosphoribosyl)-5-amino-4-imidazolecarboxamide + L-Glutamate (R04558, EC 4.3.2.10). Catalysed by imidazole glycerol-phosphate synthase subunit HisF: hisF (BN1229_v1_1510); imidazole glycerol-phosphate synthase subunit HisH: hisH (BN1229_v1_1503).
6) D-erythro-1-(Imidazol-4-yl)glycerol 3-phosphate <=> 3-(Imidazol-4-yl)-2-oxopropyl phosphate. D-erythro-1-(Imidazol-4-yl)glycerol 3-phosphate <=> 3-(Imidazol-4-yl)-2-oxopropyl phosphate + H2O (R03457, EC 4.2.1.19). Catalysed by imidazoleglycerol-phosphate dehydratase: hisB (BN1229_v1_1501).
7) 3-(Imidazol-4-yl)-2-oxopropyl phosphate <=> L-Histidinol phosphate. L-Histidinol phosphate + 2-Oxoglutarate <=> 3-(Imidazol-4-yl)-2-oxopropyl phosphate + L-Glutamate (R03243, EC 2.6.1.9). Catalysed by histidinol-phosphate aminotransferase: BN1229_v1_0497, hisC (BN1229_v1_2198).
8) L-Histidinol phosphate <=> L-Histidinol. L-Histidinol phosphate + H2O <=> L-Histidinol + Orthophosphate (R03013, EC 3.1.3.15). Catalysed by histidinol-phosphatase: BN1229_v1_2320.
9) L-Histidinol <=> L-Histidinal. L-Histidinol + NAD+ <=> L-Histidinal + NADH + H+ (R03012, EC 1.1.1.23). Catalysed by histidinol dehydrogenase: hisD (BN1229_v1_1977).
10) L-Histidinal <=> L-Histidine. L-Histidinal + H2O + NAD+ <=> L-Histidine + NADH + H+ (R01163, EC 1.1.1.23). Catalysed by histidinol dehydrogenase: hisD.

Reaction sequence 3:
1) Phosphoenolpyruvate + D-Erythrose 4-phosphate <=> 2-Dehydro-3-deoxy-D-arabino-heptonate 7-phosphate. Phosphoenolpyruvate + D-Erythrose 4-phosphate + H2O <=> 2-Dehydro-3-deoxy-D-arabino-heptonate 7-phosphate + Orthophosphate (R01826, EC 2.5.1.54). Catalysed by 3-deoxy-7-phosphoheptulonate synthase: aroH (BN1229_v1_3056).
2) 2-Dehydro-3-deoxy-D-arabino-heptonate 7-phosphate <=> 3-Dehydroquinate. 2-Dehydro-3-deoxy-D-arabino-heptonate 7-phosphate <=> 3-Dehydroquinate + Orthophosphate (R03083, EC 4.2.3.4). Catalysed by 3-dehydroquinate synthase: aroB (BN1229_v1_0769).
3) 3-Dehydroquinate <=> 3-Dehydroshikimate. 3-Dehydroquinate <=> 3-Dehydroshikimate + H2O (R03084, EC 4.2.1.10). Catalysed by 3-dehydroquinate dehydratase II: aroQ (BN1229_v1_0020).
4) 3-Dehydroshikimate <=> Shikimate. Shikimate + NADP+ <=> 3-Dehydroshikimate + NADPH + H+ (R02413, EC 1.1.1.25). Catalysed by shikimate dehydrogenase: aroE (BN1229_v1_1066).
5) Shikimate <=> Shikimate 3-phosphate. ATP + Shikimate <=> ADP + Shikimate 3-phosphate (R02412, EC 2.7.1.71). Catalysed by shikimate kinase: aroK (BN1229_v1_0770).
6) Shikimate 3-phosphate <=> 5-O-(1-Carboxyvinyl)-3-phosphoshikimate. Phosphoenolpyruvate + Shikimate 3-phosphate <=> Orthophosphate + 5-O-(1-Carboxyvinyl)-3-phosphoshikimate (R03460, EC 2.5.1.19). Catalysed by 3-phosphoshikimate 1-carboxyvinyltransferase: aroA (BN1229_v1_1729).
7) 5-O-(1-Carboxyvinyl)-3-phosphoshikimate <=> Chorismate. 5-O-(1-Carboxyvinyl)-3-phosphoshikimate <=> Chorismate + Orthophosphate (R01714, EC 4.2.3.5). Catalysed by chorismate synthase: aroC (BN1229_v1_2339).

Reaction sequence 4:
1) Chorismate <=> Anthranilate. Chorismate + Ammonia <=> Anthranilate + Pyruvate + H2O (R00985, EC 4.1.3.27). Catalysed by anthranilate synthase component I: trpE (BN1229_v1_2956); anthranilate synthase component II: pabA (BN1229_v1_2958). Alternatively: Chorismate + L-Glutamine <=> Anthranilate + Pyruvate + L-Glutamate (R00986, EC 4.1.3.27). Catalysed by anthranilate synthase component I: trpE; anthranilate synthase component II: pabA.
2) Anthranilate <=> N-(5-Phospho-D-ribosyl)anthranilate. N-(5-Phospho-D-ribosyl)anthranilate + Diphosphate <=> Anthranilate + 5-Phospho-alpha-D-ribose 1-diphosphate (R01073, EC 2.4.2.18). Catalysed by anthranilate phosphoribosyltransferase: trpD (BN1229_v1_2959).
3) N-(5-Phospho-D-ribosyl)anthranilate <=> 1-(2-Carboxyphenylamino)-1-deoxy-D-ribulose 5-phosphate (R03509, EC 5.3.1.24). Catalysed by phosphoribosylanthranilate isomerase: trpF (BN1229_v1_1736).
4) 1-(2-Carboxyphenylamino)-1-deoxy-D-ribulose 5-phosphate <=> Indoleglycerol phosphate. 1-(2-Carboxyphenylamino)-1-deoxy-D-ribulose 5-phosphate <=> Indoleglycerol phosphate + CO2 + H2O (R03508, EC 4.1.1.48). Catalysed by indole-3-glycerol phosphate synthase: trpC (BN1229_v1_2960).
5) Indoleglycerol phosphate <=> L-Tryptophan. L-Serine + Indoleglycerol phosphate <=> L-Tryptophan + D-Glyceraldehyde 3-phosphate + H2O (R02722, EC 4.2.1.20). Catalysed by tryptophan synthase alpha chain: trpA (BN1229_v1_1740); tryptophan synthase beta chain: trpB (BN1229_v1_1737).

Reaction sequence 5:
1) L-Aspartate <=> 4-Phospho-L-aspartate. ATP + L-Aspartate <=> ADP + 4-Phospho-L-aspartate (R00480, EC 2.7.2.4). Catalysed by aspartate kinase: lysC (BN1229_v1_1254).
2) 4-Phospho-L-aspartate <=> L-Aspartate 4-semialdehyde. L-Aspartate 4-semialdehyde + Orthophosphate + NADP+ <=> 4-Phospho-L-aspartate + NADPH + H+ (R02291, EC 1.2.1.11). Catalysed by aspartate-semialdehyde dehydrogenase: asd (BN1229_v1_0884).
3) L-Aspartate 4-semialdehyde <=> L-Homoserine. L-Homoserine + NAD+ <=> L-Aspartate 4-semialdehyde + NADH + H+ (R01773, EC 1.1.1.3). Catalysed by homoserine dehydrogenase: hom (BN1229_v1_0516). Alternatively: L-Homoserine + NADP+ <=> L-Aspartate 4-semialdehyde + NADPH + H+ (R01775, EC 1.1.1.3). Catalysed by homoserine dehydrogenase: hom.
4) L-Homoserine <=> O-Phospho-L-homoserine. ATP + L-Homoserine <=> ADP + O-Phospho-L-homoserine (R01771, EC 2.7.1.39). Catalysed by homoserine kinase type II: thrB (BN1229_v1_3868).
5) O-Phospho-L-homoserine <=> L-Threonine. O-Phospho-L-homoserine + H2O <=> L-Threonine + Orthophosphate (R01466, EC 4.2.3.1). Catalysed by threonine synthase: BN1229_v1_3458, thrC (BN1229_v1_3860).

Reaction sequence 6:
1) L-Valine <=> 3-Methyl-2-oxobutanoic acid. Reaction R01214 (ilvE), as in step 5 of reaction sequence 1.
2) 3-Methyl-2-oxobutanoic acid <=> 2-Dehydropantoate. 5,10-Methylenetetrahydrofolate + 3-Methyl-2-oxobutanoic acid + H2O <=> Tetrahydrofolate + 2-Dehydropantoate (R01226, EC 2.1.2.11). Catalysed by 3-methyl-2-oxobutanoate hydroxymethyltransferase: panB (BN1229_v1_0035), panB (BN1229_v1_0736), panB (BN1229_v1_3561).
3) 2-Dehydropantoate <=> (R)-Pantoate. (R)-Pantoate + NADP+ <=> 2-Dehydropantoate + NADPH + H+ (R02472, EC 1.1.1.169). Catalysed by 2-dehydropantoate 2-reductase: BN1229_v1_0746, BN1229_v1_1464.
4) New starting compound: L-Aspartate <=> beta-Alanine. L-Aspartate <=> beta-Alanine + CO2 (R00489, EC 4.1.1.11). Catalysed by aspartate 1-decarboxylase: panD (BN1229_v1_2872).
5) (R)-Pantoate + beta-Alanine <=> Pantothenate. ATP + (R)-Pantoate + beta-Alanine <=> AMP + Diphosphate + Pantothenate (R02473, EC 6.3.2.1). Catalysed by pantoate--beta-alanine ligase: panC (BN1229_v1_0320).

Reaction sequence 7:
1) 3-Methyl-2-oxobutanoic acid + Acetyl-CoA <=> alpha-Isopropylmalate. alpha-Isopropylmalate + CoA <=> Acetyl-CoA + 3-Methyl-2-oxobutanoic acid + H2O (R01213, EC 2.3.3.13). Catalysed by 2-isopropylmalate synthase: leuA (BN1229_v1_2617), BN1229_v1_3046.
2) alpha-Isopropylmalate <=> (2R,3S)-3-Isopropylmalate. alpha-Isopropylmalate <=> 2-Isopropylmaleate + H2O (R03968, EC 4.2.1.33). Catalysed by 3-isopropylmalate/(R)-2-methylmalate dehydratase large subunit: leuC (BN1229_v1_0912), leuC (BN1229_v1_2391); 3-isopropylmalate/(R)-2-methylmalate dehydratase small subunit: leuD (BN1229_v1_0908), leuD (BN1229_v1_2392). Then: (2R,3S)-3-Isopropylmalate <=> 2-Isopropylmaleate + H2O (R04001, EC 4.2.1.33). Catalysed by 3-isopropylmalate/(R)-2-methylmalate dehydratase large subunit: leuC; 3-isopropylmalate/(R)-2-methylmalate dehydratase small subunit: leuD.
3) (2R,3S)-3-Isopropylmalate => 4-Methyl-2-oxopentanoate. (2R,3S)-3-Isopropylmalate + NAD+ <=> (2S)-2-Isopropyl-3-oxosuccinate + NADH + H+ (R04426, EC 1.1.1.85). Catalysed by 3-isopropylmalate dehydrogenase: leuB (BN1229_v1_0886). Then: 4-Methyl-2-oxopentanoate + CO2 <=> (2S)-2-Isopropyl-3-oxosuccinate (R01652). Non-enzymatic.

Reaction sequence 8:
1) L-Serine <=> O-Acetyl-L-serine. L-Serine + Acetyl-CoA <=> O-Acetyl-L-serine + CoA (R00586, EC 2.3.1.30). Catalysed by serine O-acetyltransferase: cysE (BN1229_v1_2838).
2) O-Acetyl-L-serine + Hydrogen sulfide <=> L-Cysteine. O-Acetyl-L-serine + Hydrogen sulfide <=> L-Cysteine + Acetate (R00897, EC 2.5.1.47). Catalysed by cysteine synthase: cysK (BN1229_v1_1203), BN1229_v1_3112.

Reaction sequence 9 (genes listed for only part of it):
1) GTP <=> 2,5-Diamino-6-(5-phospho-D-ribosylamino)pyrimidin-4(3H)-one. GTP + 4 H2O <=> Formate + 2,5-Diamino-6-(5-phospho-D-ribosylamino)pyrimidin-4(3H)-one + 2 Orthophosphate (R00425, EC 3.5.4.25). Catalysed by GTP cyclohydrolase II: BN1229_v1_2149; 3,4-dihydroxy 2-butanone 4-phosphate synthase / GTP cyclohydrolase II: ribB (BN1229_v1_3340).
2) 2,5-Diamino-6-(5-phospho-D-ribosylamino)pyrimidin-4(3H)-one <=> 5-Amino-6-(5'-phosphoribosylamino)uracil. 2,5-Diamino-6-(5-phospho-D-ribosylamino)pyrimidin-4(3H)-one + H2O <=> 5-Amino-6-(5'-phosphoribosylamino)uracil + Ammonia (R03459, EC 3.5.4.26). Catalysed by diaminohydroxyphosphoribosylaminopyrimidine deaminase / 5-amino-6-(5-phosphoribosylamino)uracil reductase: BN1229_v1_2152, ribD (BN1229_v1_3342).
3) 5-Amino-6-(5'-phosphoribosylamino)uracil <=> 5-Amino-6-(5'-phospho-D-ribitylamino)uracil. 5-Amino-6-(5'-phospho-D-ribitylamino)uracil + NADP+ <=> 5-Amino-6-(5'-phosphoribosylamino)uracil + NADPH + H+ (R03458, EC 1.1.1.193). Catalysed by diaminohydroxyphosphoribosylaminopyrimidine deaminase / 5-amino-6-(5-phosphoribosylamino)uracil reductase: BN1229_v1_2152, ribD.
4) 5-Amino-6-(5'-phospho-D-ribitylamino)uracil <=> 5-Amino-6-(1-D-ribitylamino)uracil. Reaction R07280. No gene is listed for this step.
5) New starting compound: D-Ribulose 5-phosphate <=> L-3,4-Dihydroxybutan-2-one 4-phosphate. D-Ribulose 5-phosphate <=> L-3,4-Dihydroxybutan-2-one 4-phosphate + Formate (R07281, EC 4.1.99.12). Catalysed by 3,4-dihydroxy 2-butanone 4-phosphate synthase / GTP cyclohydrolase II: ribB.
6) 5-Amino-6-(1-D-ribitylamino)uracil + L-3,4-Dihydroxybutan-2-one 4-phosphate <=> 6,7-Dimethyl-8-(D-ribityl)lumazine. 5-Amino-6-(1-D-ribitylamino)uracil + L-3,4-Dihydroxybutan-2-one 4-phosphate <=> 6,7-Dimethyl-8-(D-ribityl)lumazine + 2 H2O + Orthophosphate (R04457, EC 2.5.1.78). Catalysed by 6,7-dimethyl-8-ribityllumazine synthase: ribH (BN1229_v1_3339).
7) 6,7-Dimethyl-8-(D-ribityl)lumazine <=> Riboflavin. 2 6,7-Dimethyl-8-(D-ribityl)lumazine <=> Riboflavin + 5-Amino-6-(1-D-ribitylamino)uracil (R00066, EC 2.5.1.9). Catalysed by riboflavin synthase: ribE (BN1229_v1_3341).
8) Riboflavin <=> FMN. ATP + Riboflavin <=> ADP + FMN (R00549, EC 2.7.1.26). Catalysed by riboflavin kinase / FMN adenylyltransferase: ribF (BN1229_v1_0138).
9) FMN <=> FAD. ATP + FMN <=> Diphosphate + FAD (R00161, EC 2.7.7.2). Catalysed by riboflavin kinase / FMN adenylyltransferase: ribF.

Reaction sequence 10 (genes listed for only part of it):
1) L-Glutamate <=> L-Glutamyl-tRNA(Glu). tRNA(Glu) + L-Glutamate + ATP <=> L-Glutamyl-tRNA(Glu) + Diphosphate + AMP (R05578, EC 6.1.1.17). Catalysed by glutamyl-tRNA synthetase: gltX (BN1229_v1_2966), gltX (BN1229_v1_3052).
2) L-Glutamyl-tRNA(Glu) <=> (S)-4-Amino-5-oxopentanoate. Reaction R04109. No gene is listed for this step.
3) (S)-4-Amino-5-oxopentanoate <=> 5-Aminolevulinate. Reaction R02272. No gene is listed for this step.
4) 5-Aminolevulinate <=> Porphobilinogen. 2 5-Aminolevulinate <=> Porphobilinogen + 2 H2O (R00036, EC 4.2.1.24). Catalysed by porphobilinogen synthase: hemB (BN1229_v1_3351).
5) Porphobilinogen <=> Hydroxymethylbilane. 4 Porphobilinogen + H2O <=> Hydroxymethylbilane + 4 Ammonia (R00084, EC 2.5.1.61). Catalysed by hydroxymethylbilane synthase: hemC (BN1229_v1_1177).
6) Hydroxymethylbilane <=> Uroporphyrinogen III. Hydroxymethylbilane <=> Uroporphyrinogen III + H2O (R03165, EC 4.2.1.75). Catalysed by uroporphyrinogen-III synthase: BN1229_v1_1176.
7) Uroporphyrinogen III <=> Coproporphyrinogen III. Uroporphyrinogen III <=> Coproporphyrinogen III + 4 CO2 (R03197, EC 4.1.1.37). Catalysed by uroporphyrinogen decarboxylase: hemE (BN1229_v1_1062).
8) Coproporphyrinogen III <=> Protoporphyrinogen IX. Coproporphyrinogen III + Oxygen <=> Protoporphyrinogen IX + 2 CO2 + 2 H2O (R03220, EC 1.3.3.3). Catalysed by coproporphyrinogen III oxidase: hemF (BN1229_v1_3511).
9) Protoporphyrinogen IX => Protoporphyrin. Protoporphyrinogen IX + 3 Quinone <=> Protoporphyrin + 3 Hydroquinone (R09489, EC 1.3.5.3). Catalysed by menaquinone-dependent protoporphyrinogen oxidase: BN1229_v1_3788. Alternatively: Protoporphyrinogen IX + 3 Acceptor <=> Protoporphyrin + 3 Reduced acceptor (R12605, EC 1.3.99.-). Catalysed by protoporphyrinogen IX oxidase: BN1229_v1_1061.
10) Protoporphyrin <=> Heme. Protoporphyrin + Fe2+ <=> Heme + 2 H+ (R00310, EC 4.98.1.1). Catalysed by protoporphyrin/coproporphyrin ferrochelatase: hemH (BN1229_v1_2306).

Reaction sequence 11 (genes listed for only part of it):
1) D-Glyceraldehyde 3-phosphate + Pyruvate <=> 1-Deoxy-D-xylulose 5-phosphate. Pyruvate + D-Glyceraldehyde 3-phosphate <=> 1-Deoxy-D-xylulose 5-phosphate + CO2 (R05636, EC 2.2.1.7). Catalysed by 1-deoxy-D-xylulose-5-phosphate synthase: dxs (BN1229_v1_0106).
2) 1-Deoxy-D-xylulose 5-phosphate <=> 2-C-Methyl-D-erythritol 4-phosphate. 2-C-Methyl-D-erythritol 4-phosphate + NADP+ <=> 1-Deoxy-D-xylulose 5-phosphate + NADPH + H+ (R05688, EC 1.1.1.267). Catalysed by 1-deoxy-D-xylulose-5-phosphate reductoisomerase: dxr (BN1229_v1_2975).
3) 2-C-Methyl-D-erythritol 4-phosphate <=> 4-(Cytidine 5'-diphospho)-2-C-methyl-D-erythritol. 2-C-Methyl-D-erythritol 4-phosphate + CTP <=> 4-(Cytidine 5'-diphospho)-2-C-methyl-D-erythritol + Diphosphate (R05633, EC 2.7.7.60). Catalysed by 2-C-methyl-D-erythritol 4-phosphate cytidylyltransferase / 2-C-methyl-D-erythritol 2,4-cyclodiphosphate synthase: ispDF (BN1229_v1_2799).
4) 4-(Cytidine 5'-diphospho)-2-C-methyl-D-erythritol <=> 2-Phospho-4-(cytidine 5'-diphospho)-2-C-methyl-D-erythritol. 4-(Cytidine 5'-diphospho)-2-C-methyl-D-erythritol + ATP <=> 2-Phospho-4-(cytidine 5'-diphospho)-2-C-methyl-D-erythritol + ADP (R05634, EC 2.7.1.148). Catalysed by 4-diphosphocytidyl-2-C-methyl-D-erythritol kinase: ispE (BN1229_v1_3914).
5) 2-Phospho-4-(cytidine 5'-diphospho)-2-C-methyl-D-erythritol <=> 2-C-Methyl-D-erythritol 2,4-cyclodiphosphate. 2-Phospho-4-(cytidine 5'-diphospho)-2-C-methyl-D-erythritol <=> 2-C-Methyl-D-erythritol 2,4-cyclodiphosphate + CMP (R05637, EC 4.6.1.12). Catalysed by 2-C-methyl-D-erythritol 4-phosphate cytidylyltransferase / 2-C-methyl-D-erythritol 2,4-cyclodiphosphate synthase: ispDF.
6) 2-C-Methyl-D-erythritol 2,4-cyclodiphosphate <=> 1-Hydroxy-2-methyl-2-butenyl 4-diphosphate. 2-C-Methyl-D-erythritol 2,4-cyclodiphosphate + 2 Reduced ferredoxin <=> 1-Hydroxy-2-methyl-2-butenyl 4-diphosphate + H2O + 2 Oxidized ferredoxin (R08689, EC 1.17.7.1). Catalysed by (E)-4-hydroxy-3-methylbut-2-enyl-diphosphate synthase: ispG (BN1229_v1_1525). Alternatively: 1-Hydroxy-2-methyl-2-butenyl 4-diphosphate + H2O + Oxidized flavodoxin <=> 2-C-Methyl-D-erythritol 2,4-cyclodiphosphate + Reduced flavodoxin (R10859, EC 1.17.7.3). Catalysed by (E)-4-hydroxy-3-methylbut-2-enyl-diphosphate synthase: ispG.
7) 1-Hydroxy-2-methyl-2-butenyl 4-diphosphate <=> Isopentenyl diphosphate. 1-Hydroxy-2-methyl-2-butenyl 4-diphosphate + 2 Reduced ferredoxin + 2 H+ <=> Isopentenyl diphosphate + 2 Oxidized ferredoxin + H2O (R05884, EC 1.17.7.4). Catalysed by 4-hydroxy-3-methylbut-2-en-1-yl diphosphate reductase: ispH (BN1229_v1_3869).
8) Isopentenyl diphosphate <=> Dimethylallyl diphosphate. Reaction R01123. No gene is listed for this step.

Reaction sequence 12 (genes listed for only part of it):
1) D-Ribulose 1,5-bisphosphate <=> 2-Phosphoglycolate + 3-Phospho-D-glycerate. Reaction R03140. No gene is listed for this step.
2) 2-Phosphoglycolate <=> Glycolate. 2-Phosphoglycolate + H2O <=> Glycolate + Orthophosphate (R01334, EC 3.1.3.18). Catalysed by phosphoglycolate phosphatase: cbbZ (BN1229_v1_0147), BN1229_v1_0466, gph (BN1229_v1_2606).
3) Glycolate + Oxygen <=> Glyoxylate + Hydrogen peroxide (R00475, EC 1.1.3.15). Catalysed by glycolate dehydrogenase FAD-linked subunit: glcD (BN1229_v1_0174); glycolate dehydrogenase FAD-binding subunit: BN1229_v1_0175; glycolate dehydrogenase iron-sulfur subunit: glcF (BN1229_v1_0176).
4) Hydrogen peroxide <=> Oxygen. 2 Hydrogen peroxide <=> Oxygen + 2 H2O (R00009, EC 1.11.1.6). Catalysed by catalase: katA (BN1229_v1_2330).
5) From the product of step 3: Glyoxylate + L-Glutamate <=> 2-Oxoglutarate + Glycine. Glycine + 2-Oxoglutarate <=> Glyoxylate + L-Glutamate (R00372, EC 2.6.1.44). Catalysed by alanine-glyoxylate transaminase / serine-glyoxylate transaminase / serine-pyruvate transaminase: sgaA (BN1229_v1_2115), sgaA (BN1229_v1_3679), sgaA (BN1229_v1_4042).
* Alternative to step 5: Glyoxylate => Glycine. L-Alanine + Glyoxylate <=> Pyruvate + Glycine (R00369, EC 2.6.1.44). Catalysed by alanine-glyoxylate transaminase / serine-glyoxylate transaminase / serine-pyruvate transaminase: sgaA.
6) Glycine <=> L-Serine. 5,10-Methylenetetrahydrofolate + Glycine + H2O <=> Tetrahydrofolate + L-Serine (R00945, EC 2.1.2.1). Catalysed by glycine hydroxymethyltransferase: glyA (BN1229_v1_3344).
7) L-Serine + Glyoxylate <=> Hydroxypyruvate + Glycine (R00588, EC 2.6.1.45). Catalysed by alanine-glyoxylate transaminase / serine-glyoxylate transaminase / serine-pyruvate transaminase: sgaA.
8) Hydroxypyruvate <=> D-Glycerate. D-Glycerate + NAD+ <=> Hydroxypyruvate + NADH + H+ (R01388, EC 1.1.1.26). Catalysed by glyoxylate reductase: gyaR (BN1229_v1_2248).
9) D-Glycerate <=> 3-Phospho-D-glycerate. Reaction R01514. No gene is listed for this step.
10) From the product of step 7: Glycine <=> Ammonia. Glycine + Tetrahydrofolate + NAD+ <=> 5,10-Methylenetetrahydrofolate + Ammonia + CO2 + NADH + H+ (R01221, EC 1.4.1.27). Catalysed by glycine cleavage system P protein (glycine dehydrogenase): gcvP (BN1229_v1_1426); dihydrolipoyl dehydrogenase: lpd (BN1229_v1_1127), pdhL (BN1229_v1_2185); glycine cleavage system T protein (aminomethyltransferase): gcvT (BN1229_v1_1019), BN1229_v1_1424, BN1229_v1_3562; glycine cleavage system H protein: gcvH (BN1229_v1_1425).

Reaction sequence 13 (genes listed for only part of it):
1) L-Aspartate <=> 4-Phospho-L-aspartate. Reaction R00480 (lysC), as in step 1 of reaction sequence 5.
2) 4-Phospho-L-aspartate <=> L-Aspartate 4-semialdehyde. Reaction R02291 (asd), as in step 2 of reaction sequence 5.
3) L-Aspartate 4-semialdehyde <=> (2S,4S)-4-Hydroxy-2,3,4,5-tetrahydrodipicolinate. L-Aspartate 4-semialdehyde + Pyruvate <=> (2S,4S)-4-Hydroxy-2,3,4,5-tetrahydrodipicolinate + H2O (R10147, EC 4.3.3.7). Catalysed by 4-hydroxy-tetrahydrodipicolinate synthase: dapA (BN1229_v1_3024).
4) (2S,4S)-4-Hydroxy-2,3,4,5-tetrahydrodipicolinate <=> 2,3,4,5-Tetrahydrodipicolinate. 2,3,4,5-Tetrahydrodipicolinate + NAD+ + H2O <=> (2S,4S)-4-Hydroxy-2,3,4,5-tetrahydrodipicolinate + NADH + H+ (R04198, EC 1.17.1.8). Catalysed by 4-hydroxy-tetrahydrodipicolinate reductase: dapB (BN1229_v1_0893). Alternatively: 2,3,4,5-Tetrahydrodipicolinate + NADP+ + H2O <=> (2S,4S)-4-Hydroxy-2,3,4,5-tetrahydrodipicolinate + NADPH + H+ (R04199, EC 1.17.1.8). Catalysed by 4-hydroxy-tetrahydrodipicolinate reductase: dapB.
5) 2,3,4,5-Tetrahydrodipicolinate <=> LL-2,6-Diaminoheptanedioate. Reaction R07613. No gene is listed for this step.
6) LL-2,6-Diaminoheptanedioate <=> meso-2,6-Diaminoheptanedioate (R02735, EC 5.1.1.7). Catalysed by diaminopimelate epimerase: dapF (BN1229_v1_0877).
7) meso-2,6-Diaminoheptanedioate <=> L-Lysine. meso-2,6-Diaminoheptanedioate <=> L-Lysine + CO2 (R00451, EC 4.1.1.20). Catalysed by diaminopimelate decarboxylase: lysA (BN1229_v1_1342).

Reaction sequence 14 (genes listed for only part of it):
1) L-Glutamyl-tRNA(Glu) <=> (S)-4-Amino-5-oxopentanoate. Reaction R04109. No gene is listed for this step.
2) (S)-4-Amino-5-oxopentanoate <=> 5-Aminolevulinate. Reaction R02272. No gene is listed for this step.
3) 5-Aminolevulinate <=> Porphobilinogen. Reaction R00036 (hemB), as in step 4 of reaction sequence 10.
4) Porphobilinogen <=> Hydroxymethylbilane. Reaction R00084 (hemC), as in step 5 of reaction sequence 10.
5) Hydroxymethylbilane <=> Uroporphyrinogen III. Reaction R03165 (BN1229_v1_1176), as in step 6 of reaction sequence 10.
6) Uroporphyrinogen III <=> Precorrin 2. 2 S-Adenosyl-L-methionine + Uroporphyrinogen III <=> 2 S-Adenosyl-L-homocysteine + Precorrin 2 (R03194, EC 2.1.1.107). Catalysed by uroporphyrin-III C-methyltransferase / precorrin-2 dehydrogenase / sirohydrochlorin ferrochelatase: cysG (BN1229_v1_0949), cysG (BN1229_v1_1474); uroporphyrin-III C-methyltransferase: BN1229_v1_3166.
7) Precorrin 2 <=> Sirohydrochlorin. Precorrin 2 + NAD+ <=> Sirohydrochlorin + NADH + H+ (R03947, EC 1.3.1.76). Catalysed by uroporphyrin-III C-methyltransferase / precorrin-2 dehydrogenase / sirohydrochlorin ferrochelatase: cysG.
8) Sirohydrochlorin <=> Siroheme. Siroheme + 2 H+ <=> Fe2+ + Sirohydrochlorin (R02864, EC 4.99.1.4). Catalysed by uroporphyrin-III C-methyltransferase / precorrin-2 dehydrogenase / sirohydrochlorin ferrochelatase: cysG.

Reaction sequence 15 (genes listed for only part of it):
1) Chorismate <=> 4-Hydroxybenzoate. Reaction R01302. No gene is listed for this step.
2) 4-Hydroxybenzoate + all-trans-Polyprenyl diphosphate <=> 4-Hydroxy-3-polyprenylbenzoate. all-trans-Polyprenyl diphosphate + 4-Hydroxybenzoate <=> 4-Hydroxy-3-polyprenylbenzoate + Diphosphate (R05000, EC 2.5.1.39). Catalysed by 4-hydroxybenzoate polyprenyltransferase: ubiA (BN1229_v1_0164).
3) 4-Hydroxy-3-polyprenylbenzoate <=> 2-Polyprenylphenol. Reaction R04985. No gene is listed for this step.
4) 2-Polyprenylphenol <=> 2-Polyprenyl-6-hydroxyphenol. Reaction R08768. No gene is listed for this step.
5) 2-Polyprenyl-6-hydroxyphenol <=> 2-Polyprenyl-6-methoxyphenol. 2-Polyprenyl-6-hydroxyphenol + S-Adenosyl-L-methionine <=> 2-Polyprenyl-6-methoxyphenol + S-Adenosyl-L-homocysteine (R08769, EC 2.1.1.222). Catalysed by 2-polyprenyl-6-hydroxyphenyl methylase / 3-demethylubiquinone-9 3-methyltransferase: ubiG (BN1229_v1_1253).
6) 2-Polyprenyl-6-methoxyphenol <=> 2-Methoxy-6-all-trans-polyprenyl-1,4-benzoquinol. 2-Polyprenyl-6-methoxyphenol + Oxygen <=> 2-Methoxy-6-all-trans-polyprenyl-1,4-benzoquinol + H2O (R12658, EC 1.14.13.-). Catalysed by 2-octaprenyl-6-methoxyphenol hydroxylase: BN1229_v1_1037, BN1229_v1_2689.
7) 2-Methoxy-6-all-trans-polyprenyl-1,4-benzoquinol <=> 5-Methoxy-2-methyl-3-(all-trans-polyprenyl)benzene-1,4-diol. S-Adenosyl-L-methionine + 2-Methoxy-6-all-trans-polyprenyl-1,4-benzoquinol <=> S-Adenosyl-L-homocysteine + 5-Methoxy-2-methyl-3-(all-trans-polyprenyl)benzene-1,4-diol (R09737, EC 2.1.1.201). Catalysed by demethylmenaquinone methyltransferase / 2-methoxy-6-polyprenyl-1,4-benzoquinol methylase: ubiE (BN1229_v1_1287).
8) 5-Methoxy-2-methyl-3-(all-trans-polyprenyl)benzene-1,4-diol <=> 3-Demethylubiquinol. Reaction R12067. No gene is listed for this step.
9) 3-Demethylubiquinol <=> Ubiquinol. S-Adenosyl-L-methionine + 3-Demethylubiquinol <=> S-Adenosyl-L-homocysteine + Ubiquinol (R12657, EC 2.1.1.64). Catalysed by 2-polyprenyl-6-hydroxyphenyl methylase / 3-demethylubiquinone-9 3-methyltransferase: ubiG.

Reaction sequence 16 (genes listed for only part of it):
1) Ammonia <=> L-Glutamine. ATP + L-Glutamate + Ammonia <=> ADP + Orthophosphate + L-Glutamine (R00253, EC 6.3.1.2). Catalysed by glutamine synthetase: glnA (BN1229_v1_3074).
2) L-Glutamine <=> Carbamoyl phosphate. 2 ATP + L-Glutamine + HCO3- + H2O <=> 2 ADP + Orthophosphate + L-Glutamate + Carbamoyl phosphate (R00575, EC 6.3.5.5). Catalysed by carbamoyl-phosphate synthase large subunit: carB (BN1229_v1_2860); carbamoyl-phosphate synthase small subunit: carA (BN1229_v1_2863).
3) Carbamoyl phosphate <=> L-Citrulline. Carbamoyl phosphate + L-Ornithine <=> Orthophosphate + L-Citrulline (R01398, EC 2.1.3.3). Catalysed by ornithine carbamoyltransferase: argF (BN1229_v1_1325).
4) L-Citrulline <=> N-(L-Arginino)succinate. ATP + L-Citrulline + L-Aspartate <=> AMP + Diphosphate + N-(L-Arginino)succinate (R01954, EC 6.3.4.5). Catalysed by argininosuccinate synthase: argG (BN1229_v1_0902).
5) N-(L-Arginino)succinate <=> L-Arginine. N-(L-Arginino)succinate <=> Fumarate + L-Arginine (R01086, EC 4.3.2.1). Catalysed by argininosuccinate lyase: argH (BN1229_v1_1340).
6) L-Arginine <=> CO2 + Ammonia. Reaction R13308. No gene is listed for this step.

Reaction sequence 17 (genes listed for only part of it):
1) Acetyl-CoA + Oxaloacetate <=> Citrate. Citrate + CoA <=> Acetyl-CoA + H2O + Oxaloacetate (R00351, EC 2.3.3.1). Catalysed by citrate synthase: gltA (BN1229_v1_2967).
2) Citrate <=> cis-Aconitate. Citrate <=> cis-Aconitate + H2O (R01325, EC 4.2.1.3). Catalysed by aconitate hydratase A / 2-methylisocitrate dehydratase: acnA (BN1229_v1_1091).
3) cis-Aconitate <=> Isocitrate. Isocitrate <=> cis-Aconitate + H2O (R01900, EC 4.2.1.3). Catalysed by aconitate hydratase A / 2-methylisocitrate dehydratase: acnA.
4) Isocitrate <=> Glyoxylate. Reaction R00479. No gene is listed for this step.
5) Acetyl-CoA + Glyoxylate => (S)-Malate. Reaction R00472 or R00473 then R10612. No gene is listed for this step.
6) (S)-Malate <=> Oxaloacetate. (S)-Malate + NAD+ <=> Oxaloacetate + NADH + H+ (R00342, EC 1.1.1.37). Catalysed by malate dehydrogenase: mdh (BN1229_v1_1122).

Reaction sequence 18 (genes listed for only part of it):
1) Dimethylallyl diphosphate + Isopentenyl diphosphate <=> Geranyl diphosphate. Dimethylallyl diphosphate + Isopentenyl diphosphate <=> Diphosphate + Geranyl diphosphate (R01658, EC 2.5.1.1). Catalysed by farnesyl diphosphate synthase: ispA (BN1229_v1_1529).
2) Geranyl diphosphate + Isopentenyl diphosphate <=> trans,trans-Farnesyl diphosphate. Geranyl diphosphate + Isopentenyl diphosphate <=> Diphosphate + trans,trans-Farnesyl diphosphate (R02003, EC 2.5.1.10). Catalysed by farnesyl diphosphate synthase: ispA.
3) trans,trans-Farnesyl diphosphate + Isopentenyl diphosphate <=> Geranylgeranyl diphosphate. Reaction R02061. No gene is listed for this step.

Further reactions:
* Geranylgeranyl diphosphate <=> Prephytoene diphosphate. 2 Geranylgeranyl diphosphate <=> Diphosphate + Prephytoene diphosphate (R02065, EC 2.5.1.32). Catalysed by 15-cis-phytoene synthase: BN1229_v1_3301.
* Prephytoene diphosphate <=> 15-cis-Phytoene. Prephytoene diphosphate <=> Diphosphate + 15-cis-Phytoene (R04218, EC 2.5.1.32). Catalysed by 15-cis-phytoene synthase: BN1229_v1_3301.
* Acetyl-CoA <=> Acetoacetyl-CoA. 2 Acetyl-CoA <=> CoA + Acetoacetyl-CoA (R00238, EC 2.3.1.9). Catalysed by acetyl-CoA C-acetyltransferase: phbA (BN1229_v1_1520), yqeF (BN1229_v1_1534), fadI (BN1229_v1_2883).
* (5S,6S)-6-Amino-5-hydroxycyclohexa-1,3-diene-1-carboxylate <=> (1R,6S)-6-Amino-5-oxocyclohex-2-ene-1-carboxylate (R09707, EC 5.3.3.17). Catalysed by trans-2,3-dihydro-3-hydroxyanthranilate isomerase: BN1229_v1_2615.
* Demethylmenaquinol <=> Menaquinol. Demethylmenaquinol + S-Adenosyl-L-methionine <=> Menaquinol + S-Adenosyl-L-homocysteine (R09736, EC 2.1.1.163). Catalysed by demethylmenaquinone methyltransferase / 2-methoxy-6-polyprenyl-1,4-benzoquinol methylase: ubiE.
* D-Fructose 6-phosphate <=> D-Mannose 6-phosphate. D-Mannose 6-phosphate <=> D-Fructose 6-phosphate (R00772, EC 5.3.1.8). Catalysed by mannose-1-phosphate guanylyltransferase / mannose-6-phosphate isomerase: xanB (BN1229_v1_1030).
* D-Mannose 6-phosphate <=> D-Mannose 1-phosphate (R01818, EC 5.4.2.8). Catalysed by phosphomannomutase / phosphoglucomutase: BN1229_v1_2577.
* D-Mannose 1-phosphate <=> GDP-mannose. GTP + D-Mannose 1-phosphate <=> Diphosphate + GDP-mannose (R00885, EC 2.7.7.13). Catalysed by mannose-1-phosphate guanylyltransferase / mannose-6-phosphate isomerase: xanB.
* Glycine <=> 5-Aminolevulinate. Succinyl-CoA + Glycine <=> 5-Aminolevulinate + CoA + CO2 (R00830, EC 2.3.1.37). Catalysed by 5-aminolevulinate synthase: hemA (BN1229_v1_3345).
* Anthraniloyl-CoA <=> 2-Methylquinolin-4-ol. Anthraniloyl-CoA + 2 Malonyl-CoA <=> 2-Methylquinolin-4-ol + 3 CO2 + 3 CoA (R12049, EC 2.3.1.-). Catalysed by acyl carrier protein: acpP (BN1229_v1_2770).

Name of this pathway: Biosynthesis of secondary metabolites - Candidatus Filomicrobium marinum W
KEGG pathway fil01110
Class: Pathway map
